# alpha-Linolenic acid metabolism - Klebsiella pneumoniae 34618
KEGG pathway kpnu00592
Organism: Klebsiella pneumoniae 34618 (Prokaryotes > Bacteria > Enterobacteria > Klebsiella)
The steps and any description are KEGG's general ones. This genome's genes are matched to them by orthology.
Class: Metabolism > Lipid metabolism

Reactions:
  3-Oxo-OPC8-CoA => OPC6-CoA. OPC6-CoA + Acetyl-CoA <=> CoA + 3-Oxo-OPC8-CoA (R07891, EC 2.3.1.16). Catalysed by acetyl-CoA acyltransferase: fadA (LI86_25565), fadI (LI86_07445).
  3-Oxo-OPC6-CoA => OPC4-CoA. OPC4-CoA + Acetyl-CoA <=> CoA + 3-Oxo-OPC6-CoA (R07895, EC 2.3.1.16). Catalysed by acetyl-CoA acyltransferase: fadA, fadI.
  3-Oxo-OPC4-CoA => (+)-7-Isojasmonic acid CoA. (+)-7-Isojasmonic acid CoA + Acetyl-CoA <=> CoA + 3-Oxo-OPC4-CoA (R07899, EC 2.3.1.16). Catalysed by acetyl-CoA acyltransferase: fadA, fadI.
  Phosphatidylcholine => (9Z,12Z,15Z)-Octadecatrienoic acid. Phosphatidylcholine + H2O <=> 1-Acyl-sn-glycero-3-phosphocholine + (9Z,12Z,15Z)-Octadecatrienoic acid (R07859, EC 3.1.1.4). Catalysed by phospholipase A1/A2: LI86_25685.
  Phosphatidylcholine => (9Z,12Z,15Z)-Octadecatrienoic acid. Phosphatidylcholine + H2O <=> 2-Acyl-sn-glycero-3-phosphocholine + (9Z,12Z,15Z)-Octadecatrienoic acid (R07860, EC 3.1.1.32). Catalysed by phospholipase A1/A2: LI86_25685.
